Taurine and hypotaurine metabolism in Enterococcus durans
Subsystem of 53345.74 (emmamglass/Bacterial_Pathogens_GENRE_Database), a genome-scale metabolic model of Enterococcus durans. It holds 4 reactions and 4 genes.
The model file names no subsystems; reactions are grouped by the subsystem or pathway that their identifiers have in BiGG, VMH, KEGG or MetaCyc, so a group may be only a fragment of its pathway.
Identifiers like vni:VIBNI_A2557 are KEGG genes, often of other species, which seem to stand in for this genome's matching genes.

- 3-Sulfinoalanine + H+ → Hypotaurine + CO2 in the cytosol. 3-Sulfino-L-alanine carboxy-lyase (EC 4.1.1.15, 4.1.1.29), encoded by vni:VIBNI_A2557.
- L-Cysteate + H+ → Taurine + CO2 in the cytosol. 3-Sulfo-L-Alanine Carboxy-Lyase (Taurine-Forming) (EC 4.1.1.-, 4.1.1.15, 4.1.1.29), encoded by vni:VIBNI_A2557.
- ATP + Acetate ⇌ ADP + Acetylphosphate in the cytosol. Acetate Kinase (Ec:2.7.2.1) (EC 2.7.2.15), encoded by achr:C2U31_11105 or edu:LIU_03620.
- Phosphate + Acetyl-CoA ⇌ CoA + Acetylphosphate in the cytosol. Acetyl-Coa:Phosphate Acetyltransferase (EC 2.3.1.8), encoded by ehr:EHR_01225.

Genes: vni:VIBNI_A2557, achr:C2U31_11105, edu:LIU_03620, ehr:EHR_01225